Mada85 (Talon-Jost/SynCom): folate transformations II
Organism: an organism or community that the file does not name
15 reactions and 6 genes.

1. 5-Methyltetrahydrofolate:L-homocysteine S-methyltransferase (rxn00693_c0), EC 2.1.1.13
   Homocysteine + 5-Methyltetrahydrofolate → L-Methionine + Tetrahydrofolate  (cytosol)
   Genes: gnl_DSMZ_unitig_0_quiver_consensus_1667335_1670913

2. 5,6,7,8-Tetrahydrofolate:NAD+ oxidoreductase (rxn00684_c0), EC 1.5.1.3, 1.5.1.4
   NAD + Tetrahydrofolate ⇌ H+ + NADH + Dihydrofolate  (cytosol)
   Genes: gnl_DSMZ_unitig_0_quiver_consensus_2111761_2112231

3. 5,6,7,8-Tetrahydrofolate:NADP+ oxidoreductase (rxn00686_c0), EC 1.5.1.3, 1.5.1.4
   NADP + Tetrahydrofolate ⇌ H+ + NADPH + Dihydrofolate  (cytosol)
   Genes: gnl_DSMZ_unitig_0_quiver_consensus_2111761_2112231

4. Dihydrofolate:NAD+ oxidoreductase (rxn01601_c0), EC 1.5.1.3, 1.5.1.4
   NAD + Dihydrofolate ⇌ H+ + NADH + Folate  (cytosol)
   Genes: gnl_DSMZ_unitig_0_quiver_consensus_2111761_2112231

5. Dihydrofolate:NADP+ oxidoreductase (rxn01602_c0), EC 1.5.1.3, 1.5.1.4
   H+ + NADPH + Folate → NADP + Dihydrofolate  (cytosol)
   Genes: gnl_DSMZ_unitig_0_quiver_consensus_2111761_2112231

6. 5,6,7,8-tetrahydrofolate:NADP+ oxidoreductase (rxn12649_c0), EC 1.5.1.3, 1.5.1.4
   2 H+ + 2 NADPH + Folate → 2 NADP + Tetrahydrofolate  (cytosol)
   Genes: gnl_DSMZ_unitig_0_quiver_consensus_2111761_2112231

7. Formate:tetrahydrofolate ligase (ADP-forming) (rxn00690_c0), EC 6.3.4.3
   ATP + Formate + Tetrahydrofolate → Phosphate + ADP + 10-Formyltetrahydrofolate  (cytosol)

8. 5,10-Methenyltetrahydrofolate 5-hydrolase(decyclizing) (rxn01211_c0), EC 3.5.4.9
   H2O + 5-10-Methenyltetrahydrofolate ⇌ H+ + 10-Formyltetrahydrofolate  (cytosol)
   Genes: gnl_DSMZ_unitig_0_quiver_consensus_2479884_2479054

9. 5,10-Methylenetetrahydrofolate:glycine hydroxymethyltransferase (rxn00692_c0), EC 2.1.2.1
   H2O + Glycine + 5-10-Methylenetetrahydrofolate ⇌ L-Serine + Tetrahydrofolate  (cytosol)
   Genes: gnl_DSMZ_unitig_0_quiver_consensus_844545_845789

10. 5,10-methylenetetrahydromethanopterin:glycine hydroxymethyltransferase (rxn15964_c0), EC 2.1.2.1
   L-Serine + H4MPT → H2O + Glycine + 5,10-Methylenetetrahydromethanopterin  (cytosol)
   Genes: gnl_DSMZ_unitig_0_quiver_consensus_844545_845789 Closed in the default model.

11. TMDSf (rxn11007_c0), EC 2.1.1.45
   5-10-Methylenetetrahydrofolate + dUMP + FMNH2 ⇌ H+ + FMN + Tetrahydrofolate + dTMP  (cytosol)
   Genes: gnl_DSMZ_unitig_0_quiver_consensus_2110451_2111266

12. 5,6,7,8-Tetrahydrofolate:NAD+ oxidoreductase (rxn14120_c0), EC 1.5.1.3, 1.5.1.4
   2 H+ + 2 NADH + Folate → 2 NAD + Tetrahydrofolate  (cytosol)
   Genes: gnl_DSMZ_unitig_0_quiver_consensus_2111761_2112231

13. 5,10-methylenetetrahydrofolate:NADP+ oxidoreductase (rxn00907_c0), EC 1.5.1.5
   NADP + 5-10-Methylenetetrahydrofolate ⇌ NADPH + 5-10-Methenyltetrahydrofolate  (cytosol)
   Genes: gnl_DSMZ_unitig_0_quiver_consensus_2479890_2479057

14. 5,10-Methylenetetrahydrofolate:dUMP C-methyltransferase (rxn01520_c0), EC 2.1.1.45
   5-10-Methylenetetrahydrofolate + dUMP → Dihydrofolate + dTMP  (cytosol)
   Genes: gnl_DSMZ_unitig_0_quiver_consensus_2110451_2111266

15. 5-methyltetrahydropteroyltri-L-glutamate:L-selenohomocysteine Se-methyltransferase (rxn16206_c0), EC 2.1.1.13
   5-Methyltetrahydropteroyltri-L-glutamate + Selenohomocysteine ⇌ Tetrahydropteroyltri-L-glutamate + Selenomethionine  (cytosol)
   Genes: gnl_DSMZ_unitig_0_quiver_consensus_1667335_1670913

Genes: gnl_DSMZ_unitig_0_quiver_consensus_2111761_2112231, gnl_DSMZ_unitig_0_quiver_consensus_844545_845789, gnl_DSMZ_unitig_0_quiver_consensus_1667335_1670913, gnl_DSMZ_unitig_0_quiver_consensus_2479890_2479057, gnl_DSMZ_unitig_0_quiver_consensus_2479884_2479054, gnl_DSMZ_unitig_0_quiver_consensus_2110451_2111266